Cardiolipin Biosynthesis CL(14:0/16:0/18:0/i-24:0) (SMP0274170)

Organism: Mus musculus
Category: Metabolite Pathway / Metabolic

Description
Cardiolipin (CL) is an important component of the inner mitochondrial membrane where it constitutes about 20% of the total lipid composition. It is essential for the optimal function of numerous enzymes that are involved in mitochondrial energy metabolism (Wikipedia). Cardiolipin biosynthesis occurs mainly in the mitochondria, but there also exists an alternative synthesis route for CDP-diacylglycerol that takes place in the endoplasmic reticulum. This second route may supplement this pathway. All membrane-localized enzymes are coloured dark green in the image. First, dihydroxyacetone phosphate (or glycerone phosphate) from glycolysis is used by the cytosolic enzyme glycerol-3-phosphate dehydrogenase [NAD(+)] to synthesize sn-glycerol 3-phosphate. Second, the mitochondrial outer membrane enzyme glycerol-3-phosphate acyltransferase esterifies an acyl-group to the sn-1 position of sn-glycerol 3-phosphate to form 1-acyl-sn-glycerol 3-phosphate (lysophosphatidic acid or LPA). Third, the enzyme 1-acyl-sn-glycerol-3-phosphate acyltransferase converts LPA into phosphatidic acid (PA or 1,2-diacyl-sn-glycerol 3-phosphate) by esterifying an acyl-group to the sn-2 position of the glycerol backbone. PA is then transferred to the inner mitochondrial membrane to continue cardiolipin synthesis. Fourth, magnesium-dependent phosphatidate cytidylyltransferase catalyzes the conversion of PA into CDP-diacylglycerol. Fifth, CDP-diacylglycerol--glycerol-3-phosphate 3-phosphatidyltransferase synthesizes phosphatidylglycerophosphate (PGP). Sixth, phosphatidylglycerophosphatase and protein-tyrosine phosphatase dephosphorylates PGP to form phosphatidylglycerol (PG). Last, cardiolipin synthase catalyzes the synthesis of cardiolipin by transferring a phosphatidyl group from a second CDP-diacylglycerol to PG. It requires a divalent metal cation cofactor.

References
PMID 3027100, PMID 3755721, PMID 3015943, PMID 1721057, PMID 16682971, PMID 16141072